molybdenum cofactor biosynthesis in an organism or community that the file does not name
Subsystem of bin31_SPAdes_re-assembly_contigs.fa_assembly.RAST.mdl (vicru93/Community-scale-metabolic-modelling-in-AD), a genome-scale metabolic model of an organism or community that the file does not name. It holds 3 reactions and 5 genes.
The model file names no subsystems; reactions are grouped by the subsystem or pathway that their identifiers have in BiGG, VMH, KEGG or MetaCyc, so a group may be only a fragment of its pathway.

- H2O + (8S)-3',8-cyclo-7,8-dihydroguanosine 5'-triphosphate ⇌ PPi + 8-amino-2,12,12-trihydroxy-4,4a,5a,6,9,10,11,11a,12,12a-decahydro-[1,3,2]dioxaphosphinino[4',5':5,6]pyrano[3,2-g]pteridine 2-oxide in the cytosol. [c0] (EC 4.6.1.17), encoded by bin31_SPAdes_re-assembly_contigs.fa_assembly.RAST.CDS.1553_mRNA and bin31_SPAdes_re-assembly_contigs.fa_assembly.RAST.CDS.1553.
- ATP + Molybdopterin ⇌ PPi + 5'-O-{[({[(5aR,8R,9aR)-2-amino-4-oxo-6-sulfanyl-7-sulfido-3,5,5a,8,9a,10-hexahydro-4H-pyrano[3,2-g]pteridin-8-yl]methoxy}phosphinato)oxy]phosphinato}adenosine in the cytosol. ATP:molybdopterin adenylyltransferase (EC 2.7.7.75), encoded by bin31_SPAdes_re-assembly_contigs.fa_assembly.RAST.CDS.1979.
- H+ + Molybdate + 5'-O-{[({[(5aR,8R,9aR)-2-amino-4-oxo-6-sulfanyl-7-sulfido-3,5,5a,8,9a,10-hexahydro-4H-pyrano[3,2-g]pteridin-8-yl]methoxy}phosphinato)oxy]phosphinato}adenosine → H2O + AMP + Mo-molybdopterin in the cytosol. adenylyl-molybdopterin:molybdate molybdate transferase (AMP-forming) (EC 2.10.1.1), encoded by bin31_SPAdes_re-assembly_contigs.fa_assembly.RAST.CDS.1555 and bin31_SPAdes_re-assembly_contigs.fa_assembly.RAST.CDS.1555_mRNA.

Genes: bin31_SPAdes_re-assembly_contigs.fa_assembly.RAST.CDS.1553_mRNA, bin31_SPAdes_re-assembly_contigs.fa_assembly.RAST.CDS.1553, bin31_SPAdes_re-assembly_contigs.fa_assembly.RAST.CDS.1555, bin31_SPAdes_re-assembly_contigs.fa_assembly.RAST.CDS.1555_mRNA, bin31_SPAdes_re-assembly_contigs.fa_assembly.RAST.CDS.1979